filtered-Reactions.tbl (DriesClose/Validation-PaRMMoSaHN): L-phenylalanine biosynthesis I
Organism: an organism or community that the file does not name
3 reactions and 2 genes.

1. L-Tryptophan:2-oxoglutarate aminotransferase, EC 2.6.1.1, 2.6.1.57, 2.6.1.27
   2-Oxoglutarate + L-Tryptophan ⇌ L-Glutamate + Indolepyruvate  (cytosol)
   Genes: EGBHEG_09735 or EGBHEG_10665

2. L-Phenylalanine:2-oxoglutarate aminotransferase, EC 2.6.1.1, 2.6.1.57, 2.6.1.27
   2-Oxoglutarate + L-Phenylalanine ⇌ L-Glutamate + Phenylpyruvate  (cytosol)
   Genes: EGBHEG_09735 or EGBHEG_10665

3. 5-Hydroxy-L-tryptophan:2-oxoglutarate aminotransferase, EC 2.6.1.1, 2.6.1.57, 2.6.1.27
   2-Oxoglutarate + 5-Hydroxy-L-tryptophan ⇌ L-Glutamate + 5-Hydroxyindolepyruvate  (cytosol)
   Genes: EGBHEG_09735 or EGBHEG_10665